A KEGG organism pathway
Organism: Erythrobacter sp. 3-20A1M (Prokaryotes > Bacteria > Alphaproteobacteria > Erythrobacter)
Derived from the reference map by orthology, which does not show that the pathway is active here.
Only part of this genome's gene assignments is listed here.

## Reaction sequence 1
1. 5-Phospho-alpha-D-ribose 1-diphosphate <=> 1-(5-Phospho-D-ribosyl)-ATP. 1-(5-Phospho-D-ribosyl)-ATP + Diphosphate <=> ATP + 5-Phospho-alpha-D-ribose 1-diphosphate (R01071, EC 2.4.2.17). Catalysed by ATP phosphoribosyltransferase: F7D01_11045.
2. 1-(5-Phospho-D-ribosyl)-ATP => Phosphoribosyl-AMP. 1-(5-Phospho-D-ribosyl)-ATP + H2O <=> Phosphoribosyl-AMP + Diphosphate (R04035, EC 3.6.1.31). Catalysed by phosphoribosyl-ATP pyrophosphohydrolase: F7D01_05010.
3. Phosphoribosyl-AMP => 5-(5-Phospho-D-ribosylaminoformimino)-1-(5-phosphoribosyl)-imidazole-4-carboxamide. Phosphoribosyl-AMP + H2O <=> 5-(5-Phospho-D-ribosylaminoformimino)-1-(5-phosphoribosyl)-imidazole-4-carboxamide (R04037, EC 3.5.4.19). Catalysed by phosphoribosyl-AMP cyclohydrolase: hisI (F7D01_14915).
4. 5-(5-Phospho-D-ribosylaminoformimino)-1-(5-phosphoribosyl)-imidazole-4-carboxamide <=> N-(5'-Phospho-D-1'-ribulosylformimino)-5-amino-1-(5''-phospho-D-ribosyl)-4-imidazolecarboxamide (R04640, EC 5.3.1.16). Catalysed by phosphoribosylformimino-5-aminoimidazole carboxamide ribotide isomerase: hisA (F7D01_05020).
5. N-(5'-Phospho-D-1'-ribulosylformimino)-5-amino-1-(5''-phospho-D-ribosyl)-4-imidazolecarboxamide => D-erythro-1-(Imidazol-4-yl)glycerol 3-phosphate. N-(5'-Phospho-D-1'-ribulosylformimino)-5-amino-1-(5''-phospho-D-ribosyl)-4-imidazolecarboxamide + L-Glutamine <=> D-erythro-1-(Imidazol-4-yl)glycerol 3-phosphate + 1-(5'-Phosphoribosyl)-5-amino-4-imidazolecarboxamide + L-Glutamate (R04558, EC 4.3.2.10). Catalysed by imidazole glycerol-phosphate synthase subunit HisF: hisF (F7D01_05015); imidazole glycerol-phosphate synthase subunit HisH: hisH (F7D01_05025).
6. D-erythro-1-(Imidazol-4-yl)glycerol 3-phosphate => 3-(Imidazol-4-yl)-2-oxopropyl phosphate. D-erythro-1-(Imidazol-4-yl)glycerol 3-phosphate <=> 3-(Imidazol-4-yl)-2-oxopropyl phosphate + H2O (R03457, EC 4.2.1.19). Catalysed by imidazoleglycerol-phosphate dehydratase: hisB (F7D01_05030).
7. 3-(Imidazol-4-yl)-2-oxopropyl phosphate <=> L-Histidinol phosphate. L-Histidinol phosphate + 2-Oxoglutarate <=> 3-(Imidazol-4-yl)-2-oxopropyl phosphate + L-Glutamate (R03243, EC 2.6.1.9). Catalysed by histidinol-phosphate aminotransferase: F7D01_09935.
8. L-Histidinol phosphate => L-Histidinol. L-Histidinol phosphate + H2O <=> L-Histidinol + Orthophosphate (R03013, EC 3.1.3.15). Catalysed by histidinol-phosphatase: hisN (F7D01_07130).
9. L-Histidinol => L-Histidinal. L-Histidinol + NAD+ <=> L-Histidinal + NADH + H+ (R03012, EC 1.1.1.23). Catalysed by histidinol dehydrogenase: hisD (F7D01_11040).
10. L-Histidinal => L-Histidine. L-Histidinal + H2O + NAD+ <=> L-Histidine + NADH + H+ (R01163, EC 1.1.1.23). Catalysed by histidinol dehydrogenase: hisD.

## Further reactions
* L-Glutamate + L-Cysteine => gamma-L-Glutamyl-L-cysteine. ATP + L-Glutamate + L-Cysteine <=> ADP + Orthophosphate + gamma-L-Glutamyl-L-cysteine (R00894, EC 6.3.2.2). Catalysed by glutamate---cysteine ligase: F7D01_11345.
* L-Histidine => Hercynine. L-Histidine + 3 S-Adenosyl-L-methionine + H+ <=> Hercynine + 3 S-Adenosyl-L-homocysteine (R01169, EC 2.1.1.44). Catalysed by L-histidine Nalpha-methyltransferase: egtD (F7D01_01730).

Name of this pathway: Histidine metabolism - Erythrobacter sp. 3-20A1M
KEGG pathway eryz00340
Class: Metabolism > Amino acid metabolism

## Modules complete in this genome
* Histidine biosynthesis, PRPP => histidine (M00026)
